dTDP-sibirosamine biosynthesis in an organism or community that the file does not name
Subsystem of BH (cumbof/muODE), a genome-scale metabolic model of an organism or community that the file does not name. It holds 3 reactions and 2 genes.

reaction | equation | compartment | EC | gene rule | PMID
rxn01675_c0: dTTP:alpha-D-glucose-1-phosphate thymidylyltransferase | Glucose-1-phosphate + TTP <=> PPi + dTDPglucose | cytosol | 2.7.7.24 | CP136423_1_2782 | -
rxn01997_c0: dTDPglucose 4,6-hydro-lyase | dTDPglucose => H2O + dTDP-4-oxo-6-deoxy-D-glucose | cytosol | 4.2.1.46 | CP136423_1_2783 | -
rxn02000_c0: dTDP-4-dehydro-6-deoxy-D-glucose 3,5-epimerase | dTDP-4-oxo-6-deoxy-D-glucose <=> dTDP-4-oxo-L-rhamnose | cytosol | 5.1.3.13 | - | -

Genes: CP136423_1_2782, CP136423_1_2783